One subsystem of 43142 (SBRG/Pseudomonas_putida_GEMs), a genome-scale metabolic model of an organism or community that the file does not name: 5 reactions and 5 genes.
The model file names no subsystems; reactions are grouped by the subsystem or pathway that their identifiers have in BiGG, VMH, KEGG or MetaCyc, so a group may be only a fragment of its pathway.

reaction | equation | compartment | EC | gene rule | PMID
5 dehydro 4 deoxyglucarate dehydratase decarboxylating | 5-Dehydro-4-deoxy-D-glucarate + H+ → 2 5 Dioxopentanoate + CO2 + H2O | cytosol | 4.2.1.41 | PP_3599 | -
ketoglutarate semialdehyde dehydrogenase | 2 5 Dioxopentanoate + H2O + NADP+ ⇌ 2-Oxoglutarate + 2 H+ + NADPH | cytosol | 1.2.1.26 | PP_3602 or PP_1256 | -
2 5 diketo D gluconate reductase | 2,5-diketo-D-gluconate + H+ + NADPH → 2-Dehydro-D-gluconate + NADP+ | cytosol | - | PP_2368 | -
galacturonate dehydrogenase | D-Galacturonate + H2O + NAD+ ⇌ D-Galactarate + 2 H+ + NADH | cytosol | 1.1.1.203 | PP_1171 | -
glucoronate dehydrogenase | D-Glucuronate + H2O + NAD+ ⇌ D-Glucarate + 2 H+ + NADH | cytosol | 1.1.1.203 | PP_1171 | -

Subsystem: Alternate Carbon, Ascorbate and Aldarate Metabolism